Path2Models BMID000000142761: Reactions with no subsystem
Organism: Streptococcus pyogenes MGAS1882
8 reactions and 14 genes.

reaction | equation | compartment | EC | gene rule | PMID
MNXR1171_i: citrate oxaloacetate-lyase (forming acetate from the pro-S carboxymethyl group of citrate) | citrate <=> acetate + oxaloacetate | intracellular | 4.1.3.6 | MGAS1882_0898 or MGAS1882_0899 or MGAS1882_0900 | -
MNXR15807_i: O3-acetyl-L-serine:thiosulfate 2-amino-2-carboxyethyltransferase (reducing, L-cysteine-forming) | H(+) + thioredoxin + trioxidosulfanidosulfate(1-) + O-acetyl-L-serine zwitterion <=> thioredoxin disulfide + acetate + L-cysteine zwitterion + HSO(3)(-) | intracellular | 2.5.1.47, 2.5.1.49, 4.2.99.8 | MGAS1882_1286 | -
MNXR4132_i: pyruvate:NAD+ 2-oxidoreductase (CoA-acetylating) | CoA + pyruvate + NAD(+) <=> NADH(2-) + CO(2) + acetyl-CoA(4-) | intracellular | 1.2.1.-, 1.2.1.51, 1.2.4.1, 1.8.1.4, 2.3.1.12 | MGAS1882_0774 or MGAS1882_0775 or MGAS1882_0776 or MGAS1882_0778 or MGAS1882_1473 or MGAS1882_1649 | -
MNXR48676_i: Acetyl-CoA:carbon-dioxide ligase (ADP-forming) | acetyl-CoA(4-) + Carboxybiotin-carboxyl-carrier protein <=> malonyl-CoA(5-) + Holo-[carboxylase] | intracellular | 6.4.1.2 | MGAS1882_1391 or MGAS1882_1392 or MGAS1882_1393 or MGAS1882_1395 | -
MNXR48675_i: biotin-carboxyl-carrier-protein:carbon-dioxide ligase (ADP-forming) | ATP + bicarbonate + Holo-[carboxylase] <=> Carboxybiotin-carboxyl-carrier protein + ADP + phosphate | intracellular | 6.3.4.14 | MGAS1882_1393 or MGAS1882_1391 or MGAS1882_1392 or MGAS1882_1395 | -
MNXR595_i: 2-Oxoglutarate dehydrogenase complex | CoA + 2-oxoglutarate + NAD(+) <=> NADH(2-) + CO(2) + succinyl-CoA(5-) | intracellular | 1.2.1.52, 1.2.4.2, 1.8.1.4, 2.3.1.61 | MGAS1882_0778 | -
MNXR48458_i: 2-oxoglutarate:[dihydrolipoyllysine-residue succinyltransferase]-lipoyllysine 2-oxidoreductase (decarboxylating, acceptor-succinylating) | 2 H(+) + 2-oxoglutarate + Enzyme N6-(lipoyl)lysine <=> CO(2) + [Dihydrolipoyllysine-residue succinyltransferase] S-succinyldihydrolipoyllysine | intracellular | 1.2.4.2 | MGAS1882_0778 | -
BIOMASS_REACTION | glycine + L-tyrosine zwitterion + L-aspartate(1-) + L-lysinium(1+) + L-threonine zwitterion + L-isoleucine zwitterion + L-leucine zwitterion + L-valine zwitterion + L-argininium(1+) + L-asparagine zwitterion + glutamate(1-) + L-glutamine zwitterion + L-proline + L-histidine zwitterion + L-alanine zwitterion + L-serine + L-cysteine zwitterion + L-methionine zwitterion + L-phenylalanine + L-tryptophan zwitterion + AMP + GMP(3-) + CMP + UMP(2-) + dAMP + dGMP(2-) + dCMP(2-) + dTMP + glycogen + ATP => ADP + phosphate + biomass | biomass | - | - | -